A KEGG organism pathway
Organism: Ketobacter alkanivorans (Prokaryotes > Bacteria > other Gammaproteobacteria > Ketobacter) (part 8 of 8)
The steps and any description are KEGG's general ones. This genome's genes are matched to them by orthology.

Further reactions:
  1-Organyl-2-lyso-sn-glycero-3-phosphocholine <=> 1-Radyl-2-acyl-sn-glycero-3-phosphocholine. 1-Radyl-2-acyl-sn-glycero-3-phosphocholine + H2O <=> 1-Organyl-2-lyso-sn-glycero-3-phosphocholine + Carboxylate (R07387, EC 3.1.1.4). Catalysed by phospholipase A1/A2: Kalk_09210; TAG lipase / steryl ester hydrolase / phospholipase A2 / LPA acyltransferase: Kalk_12015, Kalk_16465.
  3-(Methylthio)propanoate <=> 1,2-Dihydroxy-5-(methylthio)pent-1-en-3-one. 1,2-Dihydroxy-5-(methylthio)pent-1-en-3-one + Oxygen <=> 3-(Methylthio)propanoate + Formate + CO (R07363, EC 1.13.11.53). Catalysed by 1,2-dihydroxy-3-keto-5-methylthiopentene dioxygenase: Kalk_01720.
  1-Aminocyclopropane-1-carboxylate <=> 2-Oxobutanoate. 1-Aminocyclopropane-1-carboxylate + H2O <=> 2-Oxobutanoate + Ammonia (R00997, EC 3.5.99.7). Catalysed by 1-aminocyclopropane-1-carboxylate deaminase: Kalk_03290.
  CDP-diacylglycerol <=> Phosphatidylglycerophosphate. CDP-diacylglycerol + sn-Glycerol 3-phosphate <=> CMP + Phosphatidylglycerophosphate (R01801, EC 2.7.8.5). Catalysed by CDP-diacylglycerol---glycerol-3-phosphate 3-phosphatidyltransferase: pgsA (Kalk_00080).
  Phosphatidylglycerophosphate <=> Phosphatidylglycerol. Phosphatidylglycerophosphate + H2O <=> Phosphatidylglycerol + Orthophosphate (R02029, EC 3.1.3.27). Catalysed by phosphatidylglycerophosphatase A: Kalk_15170.
  CDP-diacylglycerol + Phosphatidylglycerol <=> Cardiolipin. Phosphatidylglycerol + CDP-diacylglycerol <=> Cardiolipin + CMP (R02030, EC 2.7.8.41). Catalysed by cardiolipin synthase (CMP-forming): Kalk_19700.
  Cardiolipin <=> Phosphatidylglycerol. 2 Phosphatidylglycerol <=> Cardiolipin + Glycerol (R07390, EC 2.7.8.-). Catalysed by cardiolipin synthase A/B: Kalk_00945, cls (Kalk_05315).
  Cardiolipin <=> Phosphatidylglycerol. Phosphatidylglycerol + Phosphatidylethanolamine <=> Cardiolipin + Ethanolamine (R11062, EC 2.7.8.-). Catalysed by cardiolipin synthase C: Kalk_09190.
  D-Glucose 6-phosphate <=> D-Glucose. ATP + D-Glucose <=> ADP + D-Glucose 6-phosphate (R00299, EC 2.7.1.2). Catalysed by glucokinase: Kalk_19745.
  D-Glucose 6-phosphate <=> D-Fructose 6-phosphate (R00771, EC 5.3.1.9). Catalysed by glucose-6-phosphate isomerase: Kalk_00285, Kalk_19775.
  Glutathione <=> Cys-Gly. Glutathione + H2O <=> Cys-Gly + L-Glutamate (R00494, EC 3.4.19.13). Catalysed by gamma-glutamyltranspeptidase / glutathione hydrolase: ggt (Kalk_10140).
  Cys-Gly <=> Glycine + L-Cysteine. Cys-Gly + H2O <=> L-Cysteine + Glycine (R00899, EC 3.4.11.1, 3.4.11.2). Catalysed by leucyl aminopeptidase: Kalk_05545; aminopeptidase N: Kalk_03260.
  Glutathione <=> (5-L-Glutamyl)-L-amino acid. Glutathione + L-Amino acid <=> Cys-Gly + (5-L-Glutamyl)-L-amino acid (R01262, EC 2.3.2.2). Catalysed by gamma-glutamyltranspeptidase / glutathione hydrolase: ggt.
  Glutathione <=> R-S-Glutathione. RX + Glutathione <=> Halide + R-S-Glutathione (R03522, EC 2.5.1.18). Catalysed by glutathione S-transferase: Kalk_07685, Kalk_08660, Kalk_09805, Kalk_11515, Kalk_13190.
  R-S-Glutathione <=> R-S-Cysteinylglycine. R-S-Glutathione + H2O <=> R-S-Cysteinylglycine + L-Glutamate (R03916, EC 2.3.2.2). Catalysed by gamma-glutamyltranspeptidase / glutathione hydrolase: ggt.
  R-S-Cysteinylglycine <=> S-Substituted L-cysteine. R-S-Cysteinylglycine + H2O <=> S-Substituted L-cysteine + Glycine (R04951, EC 3.4.11.1, 3.4.11.2). Catalysed by leucyl aminopeptidase: Kalk_05545; aminopeptidase N: Kalk_03260.
  Glutathione disulfide <=> Glutathione. 2 Glutathione + NADP+ <=> Glutathione disulfide + NADPH + H+ (R00115, EC 1.8.1.7). Catalysed by glutathione reductase (NADPH): Kalk_00395.
  Glutathione disulfide <=> Glutathione. Hydrogen peroxide + 2 Glutathione <=> Glutathione disulfide + 2 H2O (R00274, EC 1.11.1.9). Catalysed by glutathione peroxidase: Kalk_02645.
  Nitroalkane <=> Nitrite. Ethylnitronate + Oxygen + Reduced FMN <=> Acetaldehyde + Nitrite + FMN + H2O (R00025, EC 1.13.12.16). Catalysed by nitronate monooxygenase: Kalk_14390.
  Peptide <=> L-Proline. Peptide + H2O <=> L-Proline + Peptide (R00135, EC 3.4.11.5). Catalysed by proline iminopeptidase: pip (Kalk_07430).
  4-Hydroxy-2-oxoglutarate <=> Glyoxylate. 4-Hydroxy-2-oxoglutarate <=> Pyruvate + Glyoxylate (R00470, EC 4.1.3.42). Catalysed by 2-dehydro-3-deoxyphosphogluconate aldolase / (4S)-4-hydroxy-2-oxoglutarate aldolase: Kalk_00260.
  Formamide <=> Ammonia. Formamide + H2O <=> Formate + Ammonia (R00524, EC 3.5.1.49). Catalysed by formamidase: Kalk_09795.
  L-Asparagine <=> L-Aspartate. ATP + L-Aspartate + L-Glutamine + H2O <=> AMP + Diphosphate + L-Asparagine + L-Glutamate (R00578, EC 6.3.5.4). Catalysed by asparagine synthase (glutamine-hydrolysing): asnB (Kalk_14710), asnB (Kalk_14785), Kalk_15885.
  ITP <=> IMP. ITP + H2O <=> IMP + Diphosphate (R00720, EC 3.6.1.66). Catalysed by XTP/dITP diphosphohydrolase: Kalk_12845; nucleoside triphosphate diphosphatase: Kalk_04790.
  ITP <=> IDP. ATP + IDP <=> ADP + ITP (R00722, EC 2.7.4.6). Catalysed by nucleoside-diphosphate kinase: Kalk_05470.
  Ethanol <=> Acetaldehyde. Ethanol + NAD+ <=> Acetaldehyde + NADH + H+ (R00754, EC 1.1.1.1). Catalysed by S-(hydroxymethyl)glutathione dehydrogenase / alcohol dehydrogenase: Kalk_17070.
  D-Ribose <=> D-Ribose 5-phosphate. ATP + D-Ribose <=> ADP + D-Ribose 5-phosphate (R01051, EC 2.7.1.15). Catalysed by ribokinase: Kalk_19785.
  ADP-ribose <=> D-Ribose 5-phosphate. ADP-ribose + H2O <=> AMP + D-Ribose 5-phosphate (R01054, EC 3.6.1.13, 3.6.1.-). Catalysed by ADP-ribose diphosphatase: nudF (Kalk_13945); ADP compounds hydrolase: Kalk_08670.
  Butanal <=> Butanoyl-CoA. Butanal + CoA + NAD+ <=> Butanoyl-CoA + NADH + H+ (R01172, EC 1.2.1.10, 1.2.1.87). Catalysed by acetaldehyde/propanal dehydrogenase: Kalk_07860.
  Cob(I)alamin <=> Cobamide coenzyme. ATP + Cob(I)alamin <=> Triphosphate + Cobamide coenzyme (R01492, EC 2.5.1.17). Catalysed by cob(I)alamin adenosyltransferase: Kalk_17595; cob(I)alamin adenosyltransferase: cobO.
  Deoxycytidine <=> dCMP. dCMP + H2O <=> Deoxycytidine + Orthophosphate (R01664, EC 3.1.3.5, 3.1.3.89). Catalysed by 5'-nucleotidase: Kalk_01310; 5'-deoxynucleotidase: Kalk_02560.
  Pyridoxal <=> Pyridoxamine. Pyridoxamine + H2O + Oxygen <=> Pyridoxal + Ammonia + Hydrogen peroxide (R01710, EC 1.4.3.5). Catalysed by pyridoxamine 5'-phosphate oxidase: pdxH.
  Pyridoxal <=> Pyridoxine. Pyridoxine + Oxygen <=> Pyridoxal + Hydrogen peroxide (R01711, EC 1.4.3.5). Catalysed by pyridoxamine 5'-phosphate oxidase: pdxH.
  (R)-S-Lactoylglutathione <=> (R)-Lactate. (R)-S-Lactoylglutathione + H2O <=> Glutathione + (R)-Lactate (R01736, EC 3.1.2.6). Catalysed by hydroxyacylglutathione hydrolase: gloB (Kalk_01410), Kalk_14230.
  O-Acetyl-L-homoserine <=> L-Homoserine. Acetyl-CoA + L-Homoserine <=> CoA + O-Acetyl-L-homoserine (R01776, EC 2.3.1.31). Catalysed by homoserine O-acetyltransferase/O-succinyltransferase: Kalk_12875.
  Glutathionylspermidine <=> Spermidine + Glutathione. ATP + Glutathione + Spermidine <=> ADP + Orthophosphate + Glutathionylspermidine (R01917, EC 6.3.1.8). Catalysed by glutathionylspermidine amidase/synthetase: Kalk_19435.
  Glutathionylspermidine <=> Spermidine + Glutathione. Glutathionylspermidine + H2O <=> Glutathione + Spermidine (R01918, EC 3.5.1.78). Catalysed by glutathionylspermidine amidase/synthetase: Kalk_19435.
  Imidazole-4-acetaldehyde <=> Imidazole-4-acetate. Imidazole-4-acetaldehyde + NAD+ + H2O <=> Imidazole-4-acetate + NADH + H+ (R04065, EC 1.2.1.3). Catalysed by aldehyde dehydrogenase (NAD+): Kalk_16740.
  N-Methylhistamine <=> Methylimidazole acetaldehyde. N-Methylhistamine + H2O + Oxygen <=> Methylimidazole acetaldehyde + Ammonia + Hydrogen peroxide (R04674, EC 1.4.3.4). Catalysed by monoamine oxidase: Kalk_11460.
  Arachidonate <=> Phosphatidylcholine. Phosphatidylcholine + H2O <=> 1-Acyl-sn-glycero-3-phosphocholine + Arachidonate (R01317, EC 3.1.1.4). Catalysed by phospholipase A1/A2: Kalk_09210; TAG lipase / steryl ester hydrolase / phospholipase A2 / LPA acyltransferase: Kalk_12015, Kalk_16465.
  Nicotinamide-beta-riboside <=> Nicotinamide D-ribonucleotide. Nicotinamide D-ribonucleotide + H2O <=> Nicotinamide-beta-riboside + Orthophosphate (R02323, EC 3.1.3.5). Catalysed by 5'-nucleotidase: Kalk_01310.
  Nicotinamide D-ribonucleotide <=> NAD+. NAD+ + H2O <=> AMP + Nicotinamide D-ribonucleotide (R00103, EC 3.6.1.22, 3.6.1.9). Catalysed by NAD+ diphosphatase: Kalk_01385; nucleoside triphosphate diphosphatase: Kalk_04790.
  Nicotinamide D-ribonucleotide <=> NAD+. ATP + Nicotinamide D-ribonucleotide <=> Diphosphate + NAD+ (R00137, EC 2.7.7.18). Catalysed by nicotinate-nucleotide adenylyltransferase: Kalk_16250.
  Nicotinamide D-ribonucleotide <=> Nicotinate D-ribonucleotide. Nicotinamide D-ribonucleotide + H2O <=> Nicotinate D-ribonucleotide + Ammonia (R02322, EC 3.5.1.42). Catalysed by nicotinamide-nucleotide amidase: Kalk_04310.
  Deoxyuridine <=> dUMP. dUMP + H2O <=> Deoxyuridine + Orthophosphate (R02102, EC 3.1.3.5, 3.1.3.89). Catalysed by 5'-nucleotidase: Kalk_01310; 5'-deoxynucleotidase: Kalk_02560.
  Deoxyuridine <=> Uracil. Deoxyuridine + Orthophosphate <=> Uracil + 2-Deoxy-D-ribose 1-phosphate (R02484, EC 2.4.2.4). Catalysed by thymidine phosphorylase: Kalk_00875, Kalk_02290.
  (R)-S-Lactoylglutathione <=> Methylglyoxal. (R)-S-Lactoylglutathione <=> Glutathione + Methylglyoxal (R02530, EC 4.4.1.5). Catalysed by lactoylglutathione lyase: Kalk_07730, Kalk_14145.
  beta-D-Fructose 6-phosphate <=> alpha-D-Glucose 6-phosphate. alpha-D-Glucose 6-phosphate <=> beta-D-Fructose 6-phosphate (R02740, EC 5.3.1.9). Catalysed by glucose-6-phosphate isomerase: Kalk_00285, Kalk_19775.
  2-Deoxy-D-ribose 5-phosphate <=> Deoxyribose. 2-Deoxy-D-ribose 5-phosphate + ADP <=> Deoxyribose + ATP (R02750, EC 2.7.1.15). Catalysed by ribokinase: Kalk_19785.
  3-Oxoacyl-[acyl-carrier protein] <=> (3R)-3-Hydroxyacyl-[acyl-carrier protein]. (3R)-3-Hydroxyacyl-[acyl-carrier protein] + NADP+ <=> 3-Oxoacyl-[acyl-carrier protein] + NADPH + H+ (R02767, EC 1.1.1.100). Catalysed by 3-oxoacyl-[acyl-carrier protein] reductase: fabG, Kalk_07515, Kalk_07995, Kalk_18545.
  (3R)-3-Hydroxyacyl-[acyl-carrier protein] <=> trans-2,3-Dehydroacyl-[acyl-carrier protein]. (3R)-3-Hydroxyacyl-[acyl-carrier protein] <=> trans-2,3-Dehydroacyl-[acyl-carrier protein] + H2O (R10208, EC 4.2.1.59). Catalysed by 3-hydroxyacyl-[acyl-carrier protein] dehydratase / trans-2-decenoyl-[acyl-carrier protein] isomerase: Kalk_04480; 3-hydroxyacyl-[acyl-carrier-protein] dehydratase: fabZ.
  UDP-N-acetylmuramoyl-L-alanine <=> UDP-N-acetylmuramoyl-L-alanyl-D-glutamate. ATP + UDP-N-acetylmuramoyl-L-alanine + D-Glutamate <=> ADP + Orthophosphate + UDP-N-acetylmuramoyl-L-alanyl-D-glutamate (R02783, EC 6.3.2.9). Catalysed by UDP-N-acetylmuramoylalanine--D-glutamate ligase: Kalk_17410.
  UDP-N-acetylmuramoyl-L-alanyl-gamma-D-glutamyl-L-lysine <=> UDPMurNAc(oyl-L-Ala-D-gamma-Glu-L-Lys-D-Ala-D-Ala). ATP + UDP-N-acetylmuramoyl-L-alanyl-gamma-D-glutamyl-L-lysine + D-Alanyl-D-alanine <=> ADP + Orthophosphate + UDPMurNAc(oyl-L-Ala-D-gamma-Glu-L-Lys-D-Ala-D-Ala) (R04573, EC 6.3.2.10). Catalysed by UDP-N-acetylmuramoyl-tripeptide--D-alanyl-D-alanine ligase: Kalk_17400.
  UDPMurNAc(oyl-L-Ala-D-gamma-Glu-L-Lys-D-Ala-D-Ala) <=> MurAc(oyl-L-Ala-D-gamma-Glu-L-Lys-D-Ala-D-Ala)-diphospho-undecaprenol. UDPMurNAc(oyl-L-Ala-D-gamma-Glu-L-Lys-D-Ala-D-Ala) + di-trans,poly-cis-Undecaprenyl phosphate <=> UMP + MurAc(oyl-L-Ala-D-gamma-Glu-L-Lys-D-Ala-D-Ala)-diphospho-undecaprenol (R05629, EC 2.7.8.13). Catalysed by phospho-N-acetylmuramoyl-pentapeptide-transferase: Kalk_17405.
  MurAc(oyl-L-Ala-D-gamma-Glu-L-Lys-D-Ala-D-Ala)-diphospho-undecaprenol <=> Undecaprenyl-diphospho-N-acetylmuramoyl-(N-acetylglucosamine)-L-alanyl-gamma-D-glutamyl-L-lysyl-D-alanyl-D-alanine. MurAc(oyl-L-Ala-D-gamma-Glu-L-Lys-D-Ala-D-Ala)-diphospho-undecaprenol + UDP-N-acetyl-alpha-D-glucosamine <=> Undecaprenyl-diphospho-N-acetylmuramoyl-(N-acetylglucosamine)-L-alanyl-gamma-D-glutamyl-L-lysyl-D-alanyl-D-alanine + UDP (R05662, EC 2.4.1.227). Catalysed by UDP-N-acetylglucosamine--N-acetylmuramyl-(pentapeptide) pyrophosphoryl-undecaprenol N-acetylglucosamine transferase: murG.
  XTP <=> Xanthosine 5'-phosphate. XTP + H2O <=> Xanthosine 5'-phosphate + Diphosphate (R02720, EC 3.6.1.66). Catalysed by XTP/dITP diphosphohydrolase: Kalk_12845.
  5-Hydroxyindoleacetaldehyde <=> Serotonin. Serotonin + H2O + Oxygen <=> 5-Hydroxyindoleacetaldehyde + Ammonia + Hydrogen peroxide (R02908, EC 1.4.3.4). Catalysed by monoamine oxidase: Kalk_11460.
  Pantetheine <=> Pantetheine 4'-phosphate. ATP + Pantetheine <=> ADP + Pantetheine 4'-phosphate (R02971, EC 2.7.1.33). Catalysed by type III pantothenate kinase: Kalk_06450.
  Vinylacetyl-CoA <=> Crotonoyl-CoA (R03031, EC 5.3.3.3). Catalysed by 4-hydroxybutyryl-CoA dehydratase / vinylacetyl-CoA-Delta-isomerase: Kalk_18475.
  UDP-N-acetylmuramoyl-L-alanine <=> UDP-N-acetylmuramate. ATP + UDP-N-acetylmuramate + L-Alanine <=> ADP + Orthophosphate + UDP-N-acetylmuramoyl-L-alanine (R03193, EC 6.3.2.8). Catalysed by UDP-N-acetylmuramate--alanine ligase: Kalk_17425.
  4-Trimethylammoniobutanal <=> 4-Trimethylammoniobutanoate. 4-Trimethylammoniobutanal + NAD+ + H2O <=> 4-Trimethylammoniobutanoate + NADH + H+ (R03283, EC 1.2.1.3). Catalysed by aldehyde dehydrogenase (NAD+): Kalk_16740.
  Cyanate <=> Carbamate. Cyanate + H+ + HCO3- <=> CO2 + Carbamate (R03546, EC 4.2.1.104). Catalysed by cyanate lyase: cynS (Kalk_13560).
  Carbamate <=> Carbamoyl phosphate. ATP + Carbamate <=> ADP + Carbamoyl phosphate (R01395, EC 6.3.5.5). Catalysed by carbamoyl-phosphate synthase large subunit: carB; carbamoyl-phosphate synthase small subunit: Kalk_06905.
  L-Selenocysteine <=> L-Alanine + Hydrogen selenide. L-Selenocysteine + Reduced acceptor <=> Hydrogen selenide + L-Alanine + Acceptor (R03599, EC 4.4.1.16). Catalysed by cysteine desulfurase / selenocysteine lyase: Kalk_14470.
  Hydrogen selenide <=> Selenophosphoric acid. ATP + Hydrogen selenide + H2O <=> AMP + Selenophosphoric acid + Orthophosphate (R03595, EC 2.7.9.3). Catalysed by selenide, water dikinase: selD (Kalk_08825).
  Linoleate <=> Phosphatidylcholine. Phosphatidylcholine + H2O <=> 1-Acyl-sn-glycero-3-phosphocholine + Linoleate (R07064, EC 3.1.1.4). Catalysed by phospholipase A1/A2: Kalk_09210; TAG lipase / steryl ester hydrolase / phospholipase A2 / LPA acyltransferase: Kalk_12015, Kalk_16465.
  Glutaminyl-tRNA <=> L-Glutamine. ATP + L-Glutamine + tRNA(Gln) <=> AMP + Diphosphate + Glutaminyl-tRNA (R03652, EC 6.1.1.18). Catalysed by glutaminyl-tRNA synthetase: Kalk_20420.
  Aminoacetone <=> Methylglyoxal. Aminoacetone + H2O + Oxygen <=> Methylglyoxal + Ammonia + Hydrogen peroxide (R02529, EC 1.4.3.4). Catalysed by monoamine oxidase: Kalk_11460.
  Phylloquinone <=> Phylloquinol. Phylloquinone + NADH + H+ <=> Phylloquinol + NAD+ (R03816, EC 1.6.5.2). Catalysed by NAD(P)H dehydrogenase (quinone): wrbA.
  Glutaminyl-tRNA <=> L-Glutamyl-tRNA(Gln). Glutaminyl-tRNA + L-Glutamate + Orthophosphate + ADP <=> L-Glutamyl-tRNA(Gln) + L-Glutamine + ATP + H2O (R03905, EC 6.3.5.7). Catalysed by aspartyl-tRNA(Asn)/glutamyl-tRNA(Gln) amidotransferase subunit A: Kalk_17090; aspartyl-tRNA(Asn)/glutamyl-tRNA(Gln) amidotransferase subunit B: Kalk_17085; aspartyl-tRNA(Asn)/glutamyl-tRNA(Gln) amidotransferase subunit C: Kalk_17095.
  2-Hydroxyglutarate <=> 2-Hydroxyglutaryl-CoA. Acetyl-CoA + 2-Hydroxyglutarate <=> Acetate + 2-Hydroxyglutaryl-CoA (R04000, EC 2.8.3.12). Catalysed by glutaconate CoA-transferase, subunit B: Kalk_07815.
  3-Hydroxyisovaleryl-CoA <=> 3-Methylcrotonyl-CoA. 3-Hydroxyisovaleryl-CoA <=> 3-Methylcrotonyl-CoA + H2O (R04137, EC 4.2.1.17). Catalysed by 3-hydroxyacyl-CoA dehydrogenase / enoyl-CoA hydratase / 3-hydroxybutyryl-CoA epimerase: Kalk_19160; 3-hydroxyacyl-CoA dehydrogenase / enoyl-CoA hydratase / 3-hydroxybutyryl-CoA epimerase / enoyl-CoA isomerase: Kalk_03895.
  (2S,3S)-3-Hydroxy-2-methylbutanoyl-CoA <=> 2-Methylacetoacetyl-CoA. (2S,3S)-3-Hydroxy-2-methylbutanoyl-CoA + NAD+ <=> 2-Methylacetoacetyl-CoA + NADH + H+ (R04203, EC 1.1.1.35). Catalysed by 3-hydroxyacyl-CoA dehydrogenase / enoyl-CoA hydratase / 3-hydroxybutyryl-CoA epimerase: Kalk_19160; 3-hydroxyacyl-CoA dehydrogenase / enoyl-CoA hydratase / 3-hydroxybutyryl-CoA epimerase / enoyl-CoA isomerase: Kalk_03895.
  (2S,3S)-3-Hydroxy-2-methylbutanoyl-CoA <=> 2-Methylbut-2-enoyl-CoA. (2S,3S)-3-Hydroxy-2-methylbutanoyl-CoA <=> 2-Methylbut-2-enoyl-CoA + H2O (R04204, EC 4.2.1.17). Catalysed by 3-hydroxyacyl-CoA dehydrogenase / enoyl-CoA hydratase / 3-hydroxybutyryl-CoA epimerase: Kalk_19160; 3-hydroxyacyl-CoA dehydrogenase / enoyl-CoA hydratase / 3-hydroxybutyryl-CoA epimerase / enoyl-CoA isomerase: Kalk_03895.
  2-Methylbut-2-enoyl-CoA <=> (S)-2-Methylbutanoyl-CoA. (S)-2-Methylbutanoyl-CoA + Acceptor <=> 2-Methylbut-2-enoyl-CoA + Reduced acceptor (R03172, EC 1.3.8.5, 1.3.8.7). Catalysed by acyl-CoA dehydrogenase: Kalk_00710, Kalk_05365, Kalk_07085, Kalk_08090, Kalk_09460, Kalk_18595, Kalk_20485, Kalk_20970; short-chain 2-methylacyl-CoA dehydrogenase: Kalk_08120.
  Phenylpropanoate <=> cis-3-(Carboxy-ethyl)-3,5-cyclo-hexadiene-1,2-diol. Phenylpropanoate + Oxygen + NADH + H+ <=> cis-3-(Carboxy-ethyl)-3,5-cyclo-hexadiene-1,2-diol + NAD+ (R06782, EC 1.14.12.19). Catalysed by 3-phenylpropionate/trans-cinnamate dioxygenase ferredoxin reductase component: Kalk_00825, Kalk_08225.
  5-Hydroxyindoleacetaldehyde <=> 5-Hydroxyindoleacetate. 5-Hydroxyindoleacetaldehyde + NAD+ + H2O <=> 5-Hydroxyindoleacetate + H+ + NADH (R04903, EC 1.2.1.3). Catalysed by aldehyde dehydrogenase (NAD+): Kalk_16740.
  5-Hydroxykynurenamine <=> 4,6-Dihydroxyquinoline. 5-Hydroxykynurenamine + H2O + Oxygen <=> 4,6-Dihydroxyquinoline + Ammonia + Hydrogen peroxide + H2O (R04908, EC 1.4.3.4). Catalysed by monoamine oxidase: Kalk_11460.
  Selenohomocysteine <=> L-Selenomethionine. Selenohomocysteine + 5-Methyltetrahydropteroyltri-L-glutamate <=> L-Selenomethionine + Tetrahydropteroyltri-L-glutamate (R09365, EC 2.1.1.13). Catalysed by 5-methyltetrahydrofolate--homocysteine methyltransferase: Kalk_01335.
  L-Selenomethionine <=> Selenomethionyl-tRNA(Met). ATP + L-Selenomethionine + tRNA(Met) <=> AMP + Diphosphate + Selenomethionyl-tRNA(Met) (R04773, EC 6.1.1.10). Catalysed by methionyl-tRNA synthetase: metG (Kalk_19630).
  trans-3-Chloroacrylic acid <=> trans-3-Chloroallyl aldehyde. trans-3-Chloroallyl aldehyde + H2O <=> trans-3-Chloroacrylic acid + 2 H+ (R05237, EC 1.2.1.3). Catalysed by aldehyde dehydrogenase (NAD+): Kalk_16740.
  trans-3-Chloroallyl aldehyde <=> trans-3-Chloro-2-propene-1-ol. trans-3-Chloro-2-propene-1-ol + NAD+ <=> trans-3-Chloroallyl aldehyde + NADH + H+ (R05233, EC 1.1.1.1). Catalysed by S-(hydroxymethyl)glutathione dehydrogenase / alcohol dehydrogenase: Kalk_17070.
  trans-3-Chloro-2-propene-1-ol <=> trans-1,3-Dichloropropene. trans-1,3-Dichloropropene + H2O <=> trans-3-Chloro-2-propene-1-ol + Hydrochloric acid (R05367, EC 3.8.1.5). Catalysed by haloalkane dehalogenase: Kalk_16905.
  cis-3-Chloroacrylic acid <=> cis-3-Chloroallyl aldehyde. cis-3-Chloroallyl aldehyde + H2O <=> cis-3-Chloroacrylic acid + 2 H+ (R05238, EC 1.2.1.3). Catalysed by aldehyde dehydrogenase (NAD+): Kalk_16740.
  cis-3-Chloroallyl aldehyde <=> cis-3-Chloro-2-propene-1-ol. cis-3-Chloro-2-propene-1-ol + NAD+ <=> cis-3-Chloroallyl aldehyde + NADH + H+ (R05234, EC 1.1.1.1). Catalysed by S-(hydroxymethyl)glutathione dehydrogenase / alcohol dehydrogenase: Kalk_17070.
  cis-3-Chloro-2-propene-1-ol <=> cis-1,3-Dichloropropene. cis-1,3-Dichloropropene + H2O <=> cis-3-Chloro-2-propene-1-ol + Hydrochloric acid (R05368, EC 3.8.1.5). Catalysed by haloalkane dehalogenase: Kalk_16905.
  Chloroacetic acid <=> Chloroacetaldehyde. Chloroacetaldehyde + NAD+ + H2O <=> Chloroacetic acid + NADH + H+ (R05286, EC 1.2.1.3). Catalysed by aldehyde dehydrogenase (NAD+): Kalk_16740.
  2-Chloroethanol <=> 1,2-Dichloroethane. 1,2-Dichloroethane + H2O <=> 2-Chloroethanol + Hydrochloric acid (R05284, EC 3.8.1.5). Catalysed by haloalkane dehalogenase: Kalk_16905.
  15(S)-HPETE <=> Arachidonate. Arachidonate + Oxygen <=> 15(S)-HPETE (R01593, EC 1.13.11.33). Catalysed by arachidonate 15-lipoxygenase: Kalk_13355.
  1-(1-Alkenyl)-sn-glycero-3-phosphoethanolamine <=> O-1-Alk-1-enyl-2-acyl-sn-glycero-3-phosphoethanolamine. O-1-Alk-1-enyl-2-acyl-sn-glycero-3-phosphoethanolamine + H2O <=> 1-(1-Alkenyl)-sn-glycero-3-phosphoethanolamine + Carboxylate (R07379, EC 3.1.1.4). Catalysed by phospholipase A1/A2: Kalk_09210; TAG lipase / steryl ester hydrolase / phospholipase A2 / LPA acyltransferase: Kalk_12015, Kalk_16465.
  (S)-2-Aminobutanoate <=> 2-Oxobutanoate. (S)-2-Aminobutanoate + 2-Oxoglutarate <=> 2-Oxobutanoate + L-Glutamate (R10991, EC 2.6.1.42). Catalysed by branched-chain amino acid aminotransferase: Kalk_13870.
  (S)-2-Aminobutanoate <=> gamma-L-Glutamyl-L-2-aminobutyrate. ATP + L-Glutamate + (S)-2-Aminobutanoate <=> ADP + Orthophosphate + gamma-L-Glutamyl-L-2-aminobutyrate (R10993, EC 6.3.2.2). Catalysed by glutamate---cysteine ligase: Kalk_08945.
  gamma-L-Glutamyl-L-2-aminobutyrate <=> Ophthalmate. ATP + gamma-L-Glutamyl-L-2-aminobutyrate + Glycine <=> ADP + Orthophosphate + Ophthalmate (R10994, EC 6.3.2.3). Catalysed by glutathione synthase: Kalk_12960.
  H. pylori KDO2-lipid IVA <=> Stearoyl-KDO2-lipid IVA. Octadecanoyl-[acyl-carrier protein] + H. pylori KDO2-lipid IVA <=> Stearoyl-KDO2-lipid IVA + Acyl-carrier protein (R12193, EC 2.3.1.-). Catalysed by Kdo2-lipid IVA lauroyltransferase/acyltransferase: Kalk_01520, Kalk_10115.
  Acyl-[acyl-carrier protein] <=> Acyl phosphate. Acyl-[acyl-carrier protein] + Orthophosphate <=> Acyl phosphate + Acyl-carrier protein (R12240, EC 2.3.1.274). Catalysed by phosphate acyltransferase: Kalk_20300.
  Acyl-[acyl-carrier protein] + Malonyl-[acyl-carrier protein] <=> 3-Oxoacyl-[acyl-carrier protein] + CO2 + Acyl-carrier protein (R02768, EC 2.3.1.179, 2.3.1.41). Catalysed by 3-oxoacyl-[acyl-carrier-protein] synthase I: Kalk_04485, Kalk_15605; 3-oxoacyl-[acyl-carrier-protein] synthase II: fabF.
  1,3,4,6-Tetrachloro-1,4-cyclohexadiene + H2O <=> 2,4,5-Trichloro-2,5-cyclohexadiene-1-ol + Hydrochloric acid (R05369, EC 3.8.1.5). Catalysed by haloalkane dehalogenase: Kalk_16905.
  2,4,5-Trichloro-2,5-cyclohexadiene-1-ol + H2O <=> 2,5-Dichloro-2,5-cyclohexadiene-1,4-diol + Hydrochloric acid (R05370, EC 3.8.1.5). Catalysed by haloalkane dehalogenase: Kalk_16905.

Other genes on the map:
  ccoN (Kalk_02895): cytochrome-c oxidase, cbb3-type subunit I [K00404; EC 7.1.1.9]
  ccoO (Kalk_02900): cytochrome-c oxidase, cbb3-type subunit II [K00405]
  ccoP (Kalk_02910): cytochrome-c oxidase, cbb3-type subunit III [K00406]
  Kalk_02905: CcoQ/FixQ family Cbb3-type cytochrome c oxidase assembly chaperone [K00407]
  petA (Kalk_17325): ubiquinol-cytochrome c reductase iron-sulfur subunit [K00411; EC 7.1.1.8]
  Kalk_17330: cytochrome b [K00412]
  Kalk_17335: cytochrome C [K00413]
  Kalk_03390: acyl-CoA desaturase [K00507; EC 1.14.19.1]
  Kalk_07505: steroid delta-isomerase [K01822; EC 5.3.3.1]
  Kalk_11875: F0F1 ATP synthase subunit A [K02108]
  Kalk_11885: F0F1 ATP synthase subunit B [K02109]
  Kalk_11880: F0F1 ATP synthase subunit C [K02110]
  Kalk_11895: F0F1 ATP synthase subunit alpha [K02111; EC 7.1.2.2, 7.2.2.1]
  atpD (Kalk_11905): F0F1 ATP synthase subunit beta [K02112; EC 7.1.2.2, 7.2.2.1]
  Kalk_11890: F0F1 ATP synthase subunit delta [K02113]
  Kalk_11910: F0F1 ATP synthase subunit epsilon [K02114]
  Kalk_11900: F0F1 ATP synthase subunit gamma [K02115]
  Kalk_16975: cytochrome c oxidase assembly protein [K02258]
  ctaD (Kalk_16980): cytochrome c oxidase subunit I [K02274; EC 7.1.1.9]
  coxB (Kalk_16985): cytochrome c oxidase subunit II [K02275; EC 7.1.1.9]
  Kalk_16970: cytochrome c oxidase subunit 3 [K02276; EC 7.1.1.9]
  Kalk_13930: hypothetical protein [K02847; EC 2.4.99.26]
  Kalk_17390: cell division protein [K03587; EC 3.4.16.4]
  Kalk_00915: FAD-dependent oxidoreductase [K03885; EC 1.6.5.9]
  Kalk_06580: FAD-dependent oxidoreductase [K03885; EC 1.6.5.9]
  mrcB (Kalk_16375): penicillin-binding protein 1B [K05365; EC 2.4.99.28, 3.4.16.4]
  Kalk_15630: peptidase [K05366; EC 2.4.99.28, 3.4.16.4]
  mrdA (Kalk_16235): penicillin-binding protein 2 [K05515; EC 3.4.16.4]
  Kalk_16215: serine-type D-Ala-D-Ala carboxypeptidase [K07258; EC 3.4.16.4]
  Kalk_05135: acyl-CoA desaturase [K22769; EC 1.14.19.-]
  Kalk_19525: acyl-CoA desaturase [K22769; EC 1.14.19.-]
  Kalk_05130: hypothetical protein [K22770]
  Kalk_19520: ferredoxin reductase [K22770]
  Kalk_19395: hypothetical protein [K24843]

Name of this pathway: Metabolic pathways - Ketobacter alkanivorans
KEGG pathway kak01100

Modules complete in this genome:
  Valine/isoleucine biosynthesis, pyruvate => valine / 2-oxobutanoate => isoleucine (M00019)
  Serine biosynthesis, glycerate-3P => serine (M00020)
  Cysteine biosynthesis, serine => cysteine (M00021)
  Shikimate pathway, phosphoenolpyruvate + erythrose-4P => chorismate (M00022)
  Tryptophan biosynthesis, chorismate => tryptophan (M00023)
  Riboflavin biosynthesis, plants and bacteria, GTP => riboflavin/FMN/FAD (M00125)
  Tetrahydrofolate biosynthesis, GTP => THF (M00126)
  Histidine biosynthesis, PRPP => histidine (M00026)
  Ornithine biosynthesis, glutamate => ornithine (M00028)
  De novo purine biosynthesis, PRPP + glutamine => IMP (M00048)
  Adenine ribonucleotide biosynthesis, IMP => ADP,ATP (M00049)
  Guanine ribonucleotide biosynthesis, IMP => GDP,GTP (M00050)
  Pyrimidine ribonucleotide biosynthesis, UMP => UDP/UTP,CDP/CTP (M00052)
  Cytochrome c oxidase, cbb3-type (M00156)
  Leucine degradation, leucine => acetoacetate + acetyl-CoA (M00036)
  beta-Oxidation, acyl-CoA synthesis (M00086)
  CMP-KDO biosynthesis, ribulose-5P => CMP-KDO (M00063)
  Succinate dehydrogenase, prokaryotes (M00149)
  Citrate cycle, first carbon oxidation, oxaloacetate => 2-oxoglutarate (M00010)
  Citrate cycle, second carbon oxidation, 2-oxoglutarate => oxaloacetate (M00011)
  Glyoxylate cycle (M00012)
  Glycolysis, core module involving three-carbon compounds (M00002)
  Gluconeogenesis, oxaloacetate => fructose-6P (M00003)
  PRPP biosynthesis, ribose-5P => PRPP (M00005)
  Glycolysis (Embden-Meyerhof pathway), glucose => pyruvate (M00001)
  NAD biosynthesis, aspartate => quinolinate => NAD (M00115)
  Ubiquinone biosynthesis, prokaryotes, chorismate (+ polyprenyl-PP) => ubiquinol (M00117)
  Glutathione biosynthesis, glutamate => glutathione (M00118)
  Pentose phosphate pathway, non-oxidative phase, fructose-6P => ribose-5P (M00007)
  Entner-Doudoroff pathway, glucose-6P => glyceraldehyde-3P + pyruvate (M00008)
  Citrate cycle (TCA cycle, Krebs cycle) (M00009)
  Proline biosynthesis, glutamate => proline (M00015)
  Lysine biosynthesis, succinyl-DAP pathway, aspartate => lysine (M00016)
  Threonine biosynthesis, aspartate => homoserine => threonine (M00018)
  Coenzyme A biosynthesis, pantothenate => CoA (M00120)
  Heme biosynthesis, plants and bacteria, glutamate => heme (M00121)
  Cobalamin biosynthesis, cobyrinate a,c-diamide => cobalamin (M00122)
  Biotin biosynthesis, pimeloyl-ACP/CoA => biotin (M00123)
  Denitrification, nitrate => nitrogen (M00529)
  Cytochrome bc1 complex respiratory unit (M00151)
  Cytochrome c oxidase, prokaryotes (M00155)
  UDP-Glc biosynthesis, Glc => UDP-Glc (M00549)
  Glycine cleavage system (M00621)
  Dissimilatory nitrate reduction, nitrate => ammonia (M00530)
  Isoleucine biosynthesis, threonine => 2-oxobutanoate => isoleucine (M00570)
  F-type ATPase, prokaryotes and chloroplasts (M00157)
  Leucine biosynthesis, 2-oxoisovalerate => 2-oxoisocaproate (M00432)
  Fatty acid biosynthesis, initiation (M00082)
  Fatty acid biosynthesis, elongation (M00083)
  CAM (Crassulacean acid metabolism), dark (M00168)
  Pyruvate oxidation, pyruvate => acetyl-CoA (M00307)
  beta-Oxidation (M00087)
  Phosphatidylethanolamine (PE) biosynthesis, PA => PS => PE (M00093)
  Arginine biosynthesis, ornithine => arginine (M00844)
  Siroheme biosynthesis, glutamyl-tRNA => siroheme (M00846)
  Glycogen biosynthesis, glucose-1P => glycogen/starch (M00854)
  Lipoic acid biosynthesis, plants and bacteria, octanoyl-ACP => dihydrolipoyl-E2/H (M00881)
  Molybdenum cofactor biosynthesis, GTP => molybdenum cofactor (M00880)
  Proline degradation, proline => glutamate (M00970)
  UDP-GlcNAc biosynthesis, prokaryotes, Fru-6P => UDP-GlcNAc (M00909)
  Aerobactin biosynthesis, lysine => aerobactin (M00918)
  Ubiquinone biosynthesis, O2-independent, prokaryotes, chorismate (+ polyprenyl-PP) => ubiquinol (M00989)
  UDP-MurNAc biosynthesis, Fru-6P => UDP-MurNAc (M00995)
  UDP-GlcA/GalA biosynthesis, UDP-Glc => UDP-GlcA => UDP-GalA (M00999)
  UDP-MurNAc biosynthesis, anhMurNAc => UDP-MurNAc (M00996)

Related pathways:
  Glycolysis / Gluconeogenesis; Citrate cycle (TCA cycle); Pentose phosphate pathway; Pentose and glucuronate interconversions; Fructose and mannose metabolism; Galactose metabolism; Ascorbate and aldarate metabolism; Fatty acid biosynthesis; Fatty acid degradation; Steroid biosynthesis; Ubiquinone and other terpenoid-quinone biosynthesis; Oxidative phosphorylation; Arginine biosynthesis; Purine metabolism; Pyrimidine metabolism; Alanine, aspartate and glutamate metabolism; Glycine, serine and threonine metabolism; Monobactam biosynthesis; Cysteine and methionine metabolism; Valine, leucine and isoleucine degradation; Valine, leucine and isoleucine biosynthesis; Lysine biosynthesis; Lysine degradation; Arginine and proline metabolism; Carbapenem biosynthesis; Histidine metabolism; Tyrosine metabolism; Phenylalanine metabolism; Chlorocyclohexane and chlorobenzene degradation; Benzoate degradation; Tryptophan metabolism; Phenylalanine, tyrosine and tryptophan biosynthesis; Novobiocin biosynthesis; beta-Alanine metabolism; Taurine and hypotaurine metabolism; Selenocompound metabolism; Cyanoamino acid metabolism; D-Amino acid metabolism; Glutathione metabolism; Starch and sucrose metabolism; Amino sugar and nucleotide sugar metabolism; Streptomycin biosynthesis; Lipopolysaccharide biosynthesis; O-Antigen nucleotide sugar biosynthesis; Exopolysaccharide biosynthesis; Peptidoglycan biosynthesis; Teichoic acid biosynthesis; Glycerolipid metabolism; Inositol phosphate metabolism; Glycerophospholipid metabolism; Ether lipid metabolism; Arachidonic acid metabolism; alpha-Linolenic acid metabolism; Sphingolipid metabolism; Pyruvate metabolism; Dioxin degradation; Xylene degradation; Chloroalkane and chloroalkene degradation; Naphthalene degradation; Aminobenzoate degradation; Glyoxylate and dicarboxylate metabolism; Propanoate metabolism; Styrene degradation; Butanoate metabolism; C5-Branched dibasic acid metabolism; One carbon pool by folate; Methane metabolism; Carbon fixation by Calvin cycle; Other carbon fixation pathways; Thiamine metabolism; Riboflavin metabolism; Vitamin B6 metabolism; Nicotinate and nicotinamide metabolism; Pantothenate and CoA biosynthesis; Biotin metabolism; Lipoic acid metabolism; Folate biosynthesis; Atrazine degradation; Porphyrin metabolism; Terpenoid backbone biosynthesis; Limonene degradation; Pinene, camphor and geraniol degradation; Nitrogen metabolism; Sulfur metabolism; Caprolactam degradation; Steroid degradation; Biosynthesis of various other secondary metabolites; Biosynthesis of various plant secondary metabolites; Biosynthesis of unsaturated fatty acids
